AGORA2 Escherichia coli KTE44: Phenylpropanoid biosynthesis
Organism: Escherichia coli KTE44
4 reactions and 2 genes.

- Coniferaldehyde + H2O + NADP+ <=> Ferulate + 2 H+ + NADPH in the cytosol. Coniferyl aldehyde:NADP oxidoreductase, encoded by WP_001299679.1 or WGI_RS15600.
- Coniferaldehyde + H2O + NAD+ <=> Ferulate + 2 H+ + NADH in the cytosol. Coniferyl aldehyde:NAD oxidoreductase, encoded by WGI_RS15600 or WP_001299679.1.
- H2O + NADP+ + Sinapaldehyde <=> 2 H+ + NADPH + Sinapate in the cytosol. sinapoyl aldehyde:NADP oxidoreductase, encoded by WGI_RS15600 or WP_001299679.1.
- H2O + NAD+ + Sinapaldehyde <=> 2 H+ + NADH + Sinapate in the cytosol. sinapoyl aldehyde:NAD oxidoreductase, encoded by WGI_RS15600 or WP_001299679.1.

Genes: WP_001299679.1, WGI_RS15600